Terpenoid backbone biosynthesis in Streptococcus anginosus C238
Subsystem of KBase model GCF_000463505.1, a genome-scale metabolic model of Streptococcus anginosus C238. It holds 9 reactions and 6 genes.
The model file names no subsystems; reactions are grouped by the subsystem or pathway that their identifiers have in BiGG, VMH, KEGG or MetaCyc, so a group may be only a fragment of its pathway.

reaction | equation | compartment | EC | gene rule | PMID
(R)-Mevalonate:NADP+ oxidoreductase (CoA acylating) | 2 NADPH + 2 H+ + HMG-CoA => 2 NADP + CoA + Mevalonic acid | cytosol | 1.1.1.34 | - | -
ATP:(R)-mevalonate 5-phosphotransferase | ATP + Mevalonic acid <=> ADP + H+ + 5-phosphomevalonate | cytosol | 2.7.1.36 | SANR_RS00975 | -
ATP:(R)-5-phosphomevalonate phosphotransferase | ATP + H+ + 5-phosphomevalonate <=> ADP + 5-diphosphomevalonate | cytosol | 2.7.4.2 | SANR_RS00985 | -
ATP:(R)-5-diphosphomevalonate carboxy-lyase (adding ATP; isopentenyl-diphosphate-forming) | ATP + 5-diphosphomevalonate => ADP + Phosphate + CO2 + Isopentenyldiphosphate | cytosol | 4.1.1.33 | SANR_RS00980 | -
Isopentenyl-diphosphate delta3-delta2-isomerase | Isopentenyldiphosphate <=> DMAPP | cytosol | 5.3.3.2 | SANR_RS00990 | -
Dimethylallyl-diphosphate:isopentenyl-diphosphate | Isopentenyldiphosphate + DMAPP => PPi + H+ + Geranyldiphosphate | cytosol | 2.5.1.1 | SANR_RS07870 | -
Geranyl-diphosphate:isopentenyl-diphosphate geranyltrans-transferase | Isopentenyldiphosphate + Geranyldiphosphate => PPi + H+ + Farnesyldiphosphate | cytosol | 2.5.1.10 | SANR_RS07870 | -
Undecaprenyl diphosphate synthase | 8 Isopentenyldiphosphate + Farnesyldiphosphate <=> 8 PPi + 8 H+ + Bactoprenyl diphosphate | cytosol | 2.5.1.31 | SANR_RS01280 | -
(2E,6E)-farnesyl-diphosphate:isopentenyl-diphosphate farnesyltranstransferase (adding 3 isopentenyl units) | 3 Isopentenyldiphosphate + Farnesyldiphosphate => 3 PPi + 3 H+ + all-trans-Hexaprenyl diphosphate | cytosol | 2.5.1.83 | - | -